One subsystem of Barnesiella_intestinihominis_YIT_11860_SEED_model (LuisSoares/MMinte), a genome-scale metabolic model of Barnesiella intestinihominis YIT 11860: 6 reactions and 11 genes.
The model file names no subsystems; reactions are grouped by the subsystem or pathway that their identifiers have in BiGG, VMH, KEGG or MetaCyc, so a group may be only a fragment of its pathway.

1. dTTP:alpha-D-glucose-1-phosphate thymidylyltransferase, EC 2.7.7.24
   Glucose-1-phosphate + TTP <-> PPi + dTDPglucose  (cytosol_0)
   Genes: fig|742726.3.peg.1079 or fig|742726.3.peg.2595 or RefSeq.742726.3.ADLE01000008.CDS.51589.52467.fwd

2. dTDPglucose 4,6-hydro-lyase, EC 4.2.1.46
   dTDPglucose -> H2O + dTDP-4-oxo-6-deoxy-D-glucose  (cytosol_0)
   Genes: fig|742726.3.peg.1078 or RefSeq.742726.3.ADLE01000008.CDS.50364.51566.fwd

3. dTDP-4-dehydro-6-deoxy-D-glucose 3,5-epimerase, EC 5.1.3.13
   dTDP-4-oxo-6-deoxy-D-glucose <-> dTDP-4-oxo-L-rhamnose  (cytosol_0)
   Genes: RefSeq.742726.3.ADLE01000017.CDS.25513.26133.rev or fig|742726.3.peg.2592

4. dTDP-6-deoxy-L-mannose:NADP+ 4-oxidoreductase, EC 1.1.1.133
   NADP + dTDP-rhamnose <-> NADPH + H+ + dTDP-4-oxo-L-rhamnose  (cytosol_0)
   Genes: (fig|742726.3.peg.397 or RefSeq.742726.3.ADLE01000001.CDS.425408.426277.fwd) or (fig|742726.3.peg.397 or RefSeq.742726.3.ADLE01000001.CDS.425408.426277.fwd)

5. 1D myo Inositol 3 phosphate phosphohydrolase, EC 3.1.3.25
   H2O + Inositol 3-phosphate -> Phosphate + L-Inositol  (cytosol_0)
   Genes: fig|742726.3.peg.2050

6. ATP:D-glucose 6-phosphotransferase, EC 2.7.1.1, 2.7.1.2
   ATP + D-Glucose <-> ADP + H+ + D-glucose-6-phosphate  (cytosol_0)
   Genes: fig|742726.3.peg.1163

Genes: RefSeq.742726.3.ADLE01000017.CDS.25513.26133.rev, fig|742726.3.peg.2592, fig|742726.3.peg.1078, RefSeq.742726.3.ADLE01000008.CDS.50364.51566.fwd, fig|742726.3.peg.1079, fig|742726.3.peg.2595, RefSeq.742726.3.ADLE01000008.CDS.51589.52467.fwd, fig|742726.3.peg.2050, fig|742726.3.peg.1163, fig|742726.3.peg.397, RefSeq.742726.3.ADLE01000001.CDS.425408.426277.fwd

Subsystem: Streptomycin biosynthesis